One subsystem of Hyphomicrobium-nitrativorans (paromita98/RECONSTRUCTION-OF-GENOME-SCALE-METABOLIC-MODEL), a genome-scale metabolic model of Hyphomicrobium nitrativorans: 27 reactions and 11 genes.

1. D-Fructose-1,6-bisphosphate 1-phosphohydrolase, EC 3.1.3.11
   H2O + D-fructose-1,6-bisphosphate → Phosphate + D-fructose-6-phosphate  (cytosol)
   Genes: NC_022997_1_1244213_1243200 or NC_022997_1_1837042_1837896
   KEGG R00762; MetaNetX MNXR106670

2. D-Fructose 6-phosphate:D-glyceraldehyde-3-phosphate glycolaldehyde transferase, EC 2.2.1.1
   D-fructose-6-phosphate + Glyceraldehyde3-phosphate ⇌ D-Xylulose5-phosphate + D-Erythrose4-phosphate  (cytosol)
   Genes: NC_022997_1_2320607_2318691
   KEGG R01067; MetaNetX MNXR106812

3. D-Xylulose-5-phosphate:formaldehyde glycolaldehydetransferase, EC 2.2.1.3
   Formaldehyde + D-Xylulose5-phosphate → Glycerone + Glyceraldehyde3-phosphate  (cytosol)
   Genes: NC_022997_1_2320613_2318688
   KEGG R01440; MetaNetX MNXR106991

4. D-glyceraldehyde-3-phosphate aldose-ketose-isomerase, EC 5.3.1.1
   Glyceraldehyde3-phosphate ⇌ Glycerone-phosphate  (cytosol)
   Genes: NC_022997_1_1734647_1733922
   KEGG R01015; MetaNetX MNXR104918

5. D-fructose-1,6-bisphosphate D-glyceraldehyde-3-phosphate-lyase (glycerone-phosphate-forming), EC 4.1.2.13, 4.1.2.7
   D-fructose-1,6-bisphosphate ⇌ Glycerone-phosphate + Glyceraldehyde3-phosphate  (cytosol)
   Genes: NC_022997_1_1747391_1746390
   KEGG R01068; MetaNetX MNXR99459

6. Sedoheptulose 1,7-bisphosphate D-glyceraldehyde-3-phosphate-lyase, EC 4.1.2.13, 4.1.2.7
   Sedoheptulose 1,7-bisphosphate ⇌ Glycerone-phosphate + D-Erythrose4-phosphate  (cytosol)
   Genes: NC_022997_1_1747391_1746390
   KEGG R01829; MetaNetX MNXR99461

7. D-Fructose 1-phosphate D-glyceraldehyde-3-phosphate-lyase, EC 4.1.2.13, 4.1.2.7
   D-fructose-1-phosphate ⇌ Glycerone-phosphate + D-Glyceraldehyde  (cytosol)
   Genes: NC_022997_1_1747391_1746390
   KEGG R02568; MetaNetX MNXR99460

8. beta-D-fructose-1,6-bisphosphate D-glyceraldehyde-3-phosphate-lyase (glycerone-phosphate-forming), EC 4.1.2.13, 4.1.2.7
   1,6-di-O-phosphonato-beta-D-fructofuranose ⇌ Glycerone-phosphate + Glyceraldehyde3-phosphate  (cytosol)
   Genes: NC_022997_1_1747391_1746390

9. D-Glyceraldehyde-3-phosphate:NAD+ oxidoreductase(phosphorylating), EC 1.2.1.12
   Phosphate + NAD + Glyceraldehyde3-phosphate ⇌ H+ + NADH + 1,3-Bisphospho-D-glycerate  (cytosol)
   Genes: NC_022997_1_1750877_1751878
   KEGG R01061; MetaNetX MNXR100040

10. ATP:3-phospho-D-glycerate 1-phosphotransferase, EC 2.7.2.3
   ATP + 3-Phosphoglycerate ⇌ ADP + 1,3-Bisphospho-D-glycerate  (cytosol)
   Genes: NC_022997_1_2318606_2317434
   KEGG R01512; MetaNetX MNXR102538

11. Sedoheptulose-7-phosphate:D-glyceraldehyde-3-phosphate glycolaldehyde transferase, EC 2.2.1.1
   Glyceraldehyde3-phosphate + Sedoheptulose7-phosphate ⇌ ribose-5-phosphate + D-Xylulose5-phosphate  (cytosol)
   Genes: NC_022997_1_2320607_2318691
   MetaNetX MNXR107105

12. D-ribose-5-phosphate aldose-ketose-isomerase, EC 5.3.1.6
   ribose-5-phosphate ⇌ D-Ribulose5-phosphate  (cytosol)
   Genes: NC_022997_1_2130345_2131013
   MetaNetX MNXR106809

13. D-Ribulose-5-phosphate 3-epimerase, EC 5.1.3.1
   D-Ribulose5-phosphate ⇌ D-Xylulose5-phosphate  (cytosol)
   Genes: NC_022997_1_1239044_1238439
   KEGG R01529; MetaNetX MNXR104083

14. D-xylulose-5-phosphate:thiamin diphosphate glycolaldehydetransferase, EC 2.2.1.1
   TPP + D-Xylulose5-phosphate ⇌ Glyceraldehyde3-phosphate + 2-(1,2-Dihydroxyethyl)-TPP  (cytosol)
   Genes: NC_022997_1_2320607_2318691
   KEGG R06861; MetaNetX MNXR110598

15. sedoheptulose-7-phosphate:D-glyceraldehyde-3-phosphate glyceronetransferase, EC 2.2.1.2
   Glyceraldehyde3-phosphate + Sedoheptulose7-phosphate ⇌ D-fructose-6-phosphate + D-Erythrose4-phosphate  (cytosol)
   Genes: NC_022997_1_514065_513415
   KEGG R08575; MetaNetX MNXR112107

16. beta-D-Fructose 6-phosphate:D-glyceraldehyde-3-phosphate glycolaldehyde transferase, EC 2.2.1.1
   Glyceraldehyde3-phosphate + 6-O-phosphonato-beta-D-fructofuranose ⇌ D-Xylulose5-phosphate + D-Erythrose4-phosphate  (cytosol)
   Genes: NC_022997_1_2320607_2318691

17. Sedoheptulose-7-phosphate:D-glyceraldehyde-3-phosphate glycolaldehyde transferase, EC 2.2.1.1
   Glyceraldehyde3-phosphate + Sedoheptulose7-phosphate ⇌ D-Xylulose5-phosphate + alpha-D-Ribose 5-phosphate  (cytosol)
   Genes: NC_022997_1_2320607_2318691

18. D-ribose-5-phosphate aldose-ketose-isomerase, EC 5.3.1.6
   alpha-D-Ribose 5-phosphate ⇌ D-Ribulose5-phosphate  (cytosol)
   Genes: NC_022997_1_2130345_2131013

19. sedoheptulose-7-phosphate:D-glyceraldehyde-3-phosphate glycolaldehydetransferase, EC 2.2.1.1
   Aminofructose 6-phosphate + alpha-D-Ribose 5-phosphate ⇌ Sedoheptulose7-phosphate + Iminoerythrose 4-phosphate  (cytosol)
   Genes: NC_022997_1_2320607_2318691

20. sedoheptulose-7-phosphate:D-glyceraldehyde-3-phosphate glycolaldehydetransferase, EC 2.2.1.1
   ribose-5-phosphate + Aminofructose 6-phosphate ⇌ Sedoheptulose7-phosphate + Iminoerythrose 4-phosphate  (cytosol)
   Genes: NC_022997_1_2320607_2318691
   MetaNetX MNXR110376

21. D-Sedoheptulose-7-phosphate:thiamin diphosphate glycolaldehydetransferase, EC 2.2.1.1
   TPP + Sedoheptulose7-phosphate ⇌ ribose-5-phosphate + 2-(1,2-Dihydroxyethyl)-TPP  (cytosol)
   Genes: NC_022997_1_2320607_2318691
   MetaNetX MNXR110600

22. alpha,beta-Dihydroxyethyl-TPP:formaldehyde glycolaldehydetransferase, EC 2.2.1.3
   Formaldehyde + 2-(1,2-Dihydroxyethyl)-TPP → TPP + Glycerone  (cytosol)
   Genes: NC_022997_1_2320613_2318688
   KEGG R06862; MetaNetX MNXR110599

23. D-Sedoheptulose-7-phosphate:thiamin diphosphate glycolaldehydetransferase, EC 2.2.1.1
   TPP + Sedoheptulose7-phosphate ⇌ 2-(1,2-Dihydroxyethyl)-TPP + alpha-D-Ribose 5-phosphate  (cytosol)
   Genes: NC_022997_1_2320607_2318691

24. ATP:glycerone phosphotransferase, EC 2.7.1.29
   ATP + Glycerone → H+ + ADP + Glycerone-phosphate  (cytosol)
   KEGG R01011; MetaNetX MNXR97361

25. beta-D-Fructose 1,6-bisphosphate 1-phosphohydrolase, EC 3.1.3.11
   H2O + 1,6-di-O-phosphonato-beta-D-fructofuranose → Phosphate + 6-O-phosphonato-beta-D-fructofuranose  (cytosol)
   Genes: NC_022997_1_1244213_1243200 or NC_022997_1_1837042_1837896

26. Fructose-bisphosphatase, EC 3.1.3.11
   H2O + 1,6-di-O-phosphonato-beta-D-fructofuranose → Phosphate + D-fructose-6-phosphate  (cytosol)
   Genes: NC_022997_1_1244213_1243200 or NC_022997_1_1837042_1837896

27. Ribulose Phosphate 3 Epimerase, EC 5.1.3.1
   L-ribulose-5-phosphate ⇌ L-Xylulose 5-phosphate  (cytosol)
   Genes: NC_022997_1_1239044_1238439

Genes: NC_022997_1_1244213_1243200, NC_022997_1_1837042_1837896, NC_022997_1_1734647_1733922, NC_022997_1_2130345_2131013, NC_022997_1_1750877_1751878, NC_022997_1_2320607_2318691, NC_022997_1_1747391_1746390, NC_022997_1_2320613_2318688, NC_022997_1_2318606_2317434, NC_022997_1_1239044_1238439, NC_022997_1_514065_513415

Subsystem: formaldehyde assimilation III (dihydroxyacetone cycle)